SRR9219865.asm1 (Gibbons-Lab/2021_microbiome_course_data): Glycine, serine and threonine metabolism
Organism: an organism or community that the file does not name
7 reactions and 15 genes.
The model file names no subsystems; reactions are grouped by the subsystem or pathway that their identifiers have in BiGG, VMH, KEGG or MetaCyc, so a group may be only a fragment of its pathway.

reaction | equation | compartment | EC | gene rule | PMID
CHOLD3 | Choline + NADP+ → Betaine aldehyde + H+ + NADPH | cytosol | - | k141_1406_11 or k141_857_13 | -
Betaine-aldehyde dehydrogenase | Betaine aldehyde + H2O + NAD+ → Glycine betaine + 2 H+ + NADH | cytosol | 1.2.1.8 | k141_1543_52 or k141_590_55 or k141_654_16 or k141_720_33 | -
DABAAT | L-2,4-Diaminobutanoate + 2-Oxoglutarate + H+ → L-Aspartate 4-semialdehyde + L-Glutamate | cytosol | 2.6.1.76 | k141_253_6 | -
Glycine-cleavage complex | Glycine + H+ + Lipoylprotein S2X → S Aminomethyldihydrolipoylprotein CH6NS2X + CO2 | cytosol | 1.4.4.2 | k141_638_23 or (k141_638_21 and k141_638_23) or (k141_638_22 and k141_638_23) or (k141_1436_21 and k141_638_22 and k141_638_23) | -
2-Oxobutanoate dehydrogenase, cytosolic | 2-Oxobutanoate + CoA + NAD+ → CO2 + NADH + Propanoyl-CoA | cytosol | - | (k141_1202_3 and k141_1436_22) or (k141_1436_21 and k141_1436_22) | -
Serine racemase | L-Serine ⇌ D-Serine | cytosol | 5.1.1.10, 5.1.1.18 | k141_331_20 | -
L-serine ammonia-lyase | L-Serine → H+ + Ammonia + Pyruvate | cytosol | 4.3.1.15, 4.3.1.17, 4.3.1.19 | k141_392_8 | -

Genes: k141_1543_52, k141_590_55, k141_654_16, k141_720_33, k141_1406_11, k141_857_13, k141_253_6, k141_638_23, k141_638_21, k141_638_22, k141_1436_21, k141_1202_3, k141_1436_22, k141_331_20, k141_392_8